Model Exported from COBRA Toolbox (emilpaulitz/PCM): diacylglycerol synthesis, chloroplast
Organism: an organism or community that the file does not name
3 reactions.

- H2O, water [chloroplast] + [GP1001] PA(16:0/16:0) [chloroplastMembrane] → Orthophosphate [chloroplast] + [GL0201] DG(16:0/16:0) [chloroplastMembrane]. phosphatic acid phosphatase (EC 3.1.3.4), no gene assigned. PMID 17652095.
- H2O, water [chloroplast] + [GP1001] PA(18:1(9Z)/16:0), prokaryotic [chloroplastMembrane] → Orthophosphate [chloroplast] + [GL0201] DG(18:1(9Z)/16:0), prokaryotic [chloroplastMembrane]. phosphatic acid phosphatase (EC 3.1.3.4), no gene assigned. PMID 17652095.
- H2O, water [chloroplast] + [GP1001] PA(18:1(9Z)_18:2(9Z,12Z)) [chloroplastMembrane] → Orthophosphate [chloroplast] + [GL0201] DG(18:1(9Z)_18:2(9Z,12Z)) [chloroplastMembrane]. phosphatic acid phosphatase (EC 3.1.3.4), no gene assigned. PMID 17652095.